AGORA2 Streptococcus agalactiae FSL S3 137: Tryptophan metabolism
Organism: Streptococcus agalactiae FSL S3 137
6 reactions and 6 genes.

- 5-hydroxy-L-tryptophan + proton → Carbon dioxide + Serotonin in the cytosol. 5-Hydroxy-L-Tryptophan Decarboxy-Lyase (EC 4.1.1.28), encoded by WP_000019267.1 or SAG0043_RS117005.
- 5-hydroxykynurenine + proton → 5-Hydroxykynurenamine + Carbon dioxide in the cytosol. 5-Hydroxykynurenamine Decarboxy-Lyase (EC 4.1.1.28), encoded by SAG0043_RS117005 or WP_000019267.1.
- 2 Acetyl-CoA ⇌ Acetoacetyl-CoA + Coenzyme A in the cytosol. Acetyl Coenzyme A C-Acetyltransferase (EC 2.3.1.9), encoded by SAG0043_RS112670 or (SAG0043_RS112670 or WP_000796097.1).
- 5-(beta-Formylethyl)-4,6-dihydroxypicolinate + Water + Nicotinamide adenine dinucleotide phosphate ⇌ 5-(beta-Carboxyethyl)-4,6-dihydroxypicolinate + 2 proton + Nicotinamide adenine dinucleotide phosphate - reduced in the cytosol. 5-(2-Formylethyl)-4,6-dihydroxypicolinate: NADP+ Oxidoreductase, encoded by SAG0043_RS119970 or WP_000542450.1.
- 5-(beta-Formylethyl)-4,6-dihydroxypicolinate + Water + Nicotinamide adenine dinucleotide ⇌ 5-(beta-Carboxyethyl)-4,6-dihydroxypicolinate + 2 proton + Nicotinamide adenine dinucleotide - reduced in the cytosol. 5-(2-Formylethyl)-4,6-dihydroxypicolinate: NAD+ Oxidoreductase, encoded by WP_000542450.1 or SAG0043_RS119970.
- proton + L-tryptophan → Carbon dioxide + Tryptamine in the cytosol. L-Tryptophan Decarboxy-Lyase (EC 4.1.1.28), encoded by SAG0043_RS117005 or WP_000019267.1.